Reactions with no subsystem in an organism or community that the file does not name
Subsystem of GCF_964252475.1 (pascalaldo/bigg_models_data), a genome-scale metabolic model of an organism or community that the file does not name. It holds 184 reactions and 8 genes.

1. AMP deaminase (AMPD2)
   AMP + H2O → IMP + Ammonia  (cytosol)
   Genes: CLOINNGCF_964252475_15250

2. Anthranilate synthase (NH3) (ANSN)
   Chorismate + Ammonia → Anthranilate + H2O + Pyruvate  (cytosol)
   Genes: CLOINNGCF_964252475_07060

3. Pyruvate acetaldehydetransferase (decarboxylating) (ACLSa_1)
   2 H+ + Pyruvate + Thiamine diphosphate → 2-(alpha-Hydroxyethyl)thiamine diphosphate + CO2  (cytosol)
   Genes: CLOINNGCF_964252475_10945

4. 2-aceto-2-hydroxybutanoate synthase (ACHBS2)
   2-(alpha-Hydroxyethyl)thiamine diphosphate + 2-Oxobutanoate → (S)-2-Aceto-2-hydroxybutanoate + H+ + Thiamine diphosphate  (cytosol)
   Genes: CLOINNGCF_964252475_10945

5. Biomass reaction (Growth)
   0.000223 10-Formyltetrahydrofolate + 0.513689 L-Alanine + 0.000223 S-Adenosyl-L-methionine + 0.295792 L-Arginine + 0.241055 L-Asparagine + 0.241055 L-Aspartate + 54.1248 ATP + 0.005205 Calcium + 0.005205 Chloride + 0.000576 CoA + 0.0001 Co2+ + 0.133508 CTP + 0.000709 Copper + 0.09158 L-Cysteine + 0.026166 DATP + 0.027017 DCTP + 0.027017 DGTP + 0.026166 DTTP + 0.000223 FAD + 0.006715 Fe2+ + 0.007808 Iron (Fe3+) + 0.26316 L-Glutamine + 0.26316 L-Glutamate + 0.612638 Glycine + 0.215096 GTP + 48.6015 H2O + 0.094738 L-Histidine + 0.290529 L-Isoleucine + 0.195193 Potassium + 0.450531 L-Leucine + 0.343161 L-Lysine + 0.153686 L-Methionine + 0.008675 Magnesium + 0.000223 5,10-Methylenetetrahydrofolate + 0.000691 Manganese + 0.0001 Menaquinol 8 + 0.001831 NAD+ + 0.000447 NADP+ + 0.185265 L-Phenylalanine + 0.221055 L-Proline + 0.000223 Pyridoxal 5'-phosphate + 0.000223 Riboflavin C17H20N4O6 + 0.215792 L-Serine + 0.004338 Sulfate + 0.000223 5,6,7,8-Tetrahydrofolate + 0.000223 Thiamine diphosphate + 0.253687 L-Threonine + 0.056843 L-Tryptophan + 0.137896 L-Tyrosine + 0.1 Undecaprenyl-diphospho-N-acetylmuramoyl-(N-acetylglucosamine)-L-ala-D-glu-meso-2,6-diaminopimeloyl-D-ala-D-ala + 0.144104 UTP + 0.423162 L-Valine + 0.000341 Zinc → 53.95 ADP + 53.95 H+ + 53.9457 Phosphate + 0.773903 Diphosphate  (cytosol)

6. Acetolactate synthase (ACLSb_1)
   2-(alpha-Hydroxyethyl)thiamine diphosphate + Pyruvate → (S)-2-Acetolactate + H+ + Thiamine diphosphate  (cytosol)
   Genes: CLOINNGCF_964252475_10945

7. CTP synthase (NH3) (CTPS1_2)
   ATP + Ammonia + UTP → ADP + CTP + H+ + Phosphate  (cytosol)
   Genes: CLOINNGCF_964252475_01550

8. Aldose 1 epimerase (GALM)
   D-Galactose ⇌ Alpha D galactose  (cytosol)

9. Galactokinase (GALK2)
   Alpha D galactose + ATP → ADP + Alpha-D-Galactose 1-phosphate + H+  (cytosol)
   Genes: CLOINNGCF_964252475_13605

10. Glutamine synthetase (GLNS_1)
   ATP + L-Glutamate + Ammonia → ADP + L-Glutamine + Phosphate  (cytosol)
   Genes: CLOINNGCF_964252475_00610

11. Carboxylic acid dissociation (H2CO3D2)
   H+ + Bicarbonate ⇌ Carbonic acid  (cytosol)
   Genes: none (spontaneous)

12. NADH oxidase (NOX), EC 1.6.3.1, 1.6.3.3
   H+ + NADH + O2 → Hydrogen peroxide + NAD+  (cytosol)
   Genes: CLOINNGCF_964252475_08765 and CLOINNGCF_964252475_08770

13. EX_2ameph_e
   2-Aminoethylphosphonate ⇌  (extracellular space)

14. 2  Hydroxymethyl phenol exchange (EX_2hxmp_e)
   2 Hydroxymethyl phenol ⇌  (extracellular space)

15. 2 Phosphoglycolate exchange (EX_2pglyc_e)
   2-Phosphoglycolate ⇌  (extracellular space)

16. 4-Aminobutanoate exchange (EX_4abut_e)
   4-Aminobutanoate ⇌  (extracellular space)

17. 4-Amino-5-hydroxymethyl-2-methylpyrimidin e exchange (EX_4ahmmp_e)
   4-Amino-5-hydroxymethyl-2-methylpyrimidine ⇌  (extracellular space)

18. L-alanine-L-glutamate exchange (EX_LalaLglu_e)
   L-alanine-L-glutamate ⇌  (extracellular space)

19. R  3 Hydroxy 4Z decenic acid exchange (EX_R3hdec4e_e)
   3 Hydroxy 4Z decenic acid ⇌  (extracellular space)

20. Acetaldehyde exchange (EX_acald_e)
   Acetaldehyde ⇌  (extracellular space)

21. N-Acetyl-D-glucosamine exchange (EX_acgam_e)
   N-Acetyl-D-glucosamine ⇌  (extracellular space)

22. N-Acetyl-D-mannosamine exchange (EX_acmana_e)
   N-Acetyl-D-mannosamine ⇌  (extracellular space)

23. EX actn R LPAREN e RPAREN (EX_actn__R_e)
   R Acetoin ⇌  (extracellular space)

24. Adenine exchange (EX_ade_e)
   Adenine ⇌  (extracellular space)

25. Ala L asp L exchange (EX_ala_L_asp__L_e)
   Ala L asp L ⇌  (extracellular space)

26. Ala L glu L exchange (EX_ala_L_glu__L_e)
   Ala L glu L ⇌  (extracellular space)

27. EX_ala_L_thr__L_e
   Ala-L-Thr-L ⇌  (extracellular space)

28. D-Alanine exchange (EX_ala__D_e)
   D-Alanine ⇌  (extracellular space)

29. L-Alanine exchange (EX_ala__L_e)
   L-Alanine ⇌  (extracellular space)

30. Ala-gln exchange (EX_ala_gln_e)
   Ala-Gln ⇌  (extracellular space)

31. Ala-His exchange (EX_ala_his_e)
   Ala-His ⇌  (extracellular space)

32. Ala-leu exchange (EX_ala_leu_e)
   Ala-Leu ⇌  (extracellular space)

33. D-Alanyl-D-alanine exchange (EX_alaala_e)
   D-Alanyl-D-alanine ⇌  (extracellular space)

34. L-alanylglycine exchange (EX_alagly_e)
   L-alanylglycine ⇌  (extracellular space)

35. N-Acetyl-D-glucosamine(anhydrous)N-Acetylmuramic acid exchange (EX_anhgm_e)
   N-Acetyl-D-glucosamine(anhydrous)N-Acetylmuramic acid ⇌  (extracellular space)

36. L-Arabinose exchange (EX_arab__L_e)
   L-Arabinose ⇌  (extracellular space)

37. Arbutin exchange (EX_arbt_e)
   Arbutin ⇌  (extracellular space)

38. L-Arginine exchange (EX_arg__L_e)
   L-Arginine ⇌  (extracellular space)

39. L-Ascorbate exchange (EX_ascb__L_e)
   L-Ascorbate ⇌  (extracellular space)

40. L-Asparagine exchange (EX_asn__L_e)
   L-Asparagine ⇌  (extracellular space)

41. D-Aspartate exchange (EX_asp__D_e)
   D-Aspartate ⇌  (extracellular space)

42. L-Aspartate exchange (EX_asp__L_e)
   L-Aspartate ⇌  (extracellular space)

43. Beta alanyl L alanine exchange (EX_balaala_e)
   Beta alanylL alanine ⇌  (extracellular space)

44. Beta alanyl beta alanine exchange (EX_balabala_e)
   Beta alanyl beta alanine ⇌  (extracellular space)

45. Beta alanyl L glycine exchange (EX_balagly_e)
   Beta alanylL glycine ⇌  (extracellular space)

46. Beta alanyl L leucine exchange (EX_balaleu_e)
   Beta alanylL leucine ⇌  (extracellular space)

47. Beta Alaninamide exchange (EX_balamd_e)
   Beta Alaninamide ⇌  (extracellular space)

48. Biotin exchange (EX_btn_e)
   Biotin ⇌  (extracellular space)

49. Benzoate exchange (EX_bz_e)
   Benzoate ⇌  (extracellular space)

50. Calcium exchange (EX_ca2_e), EC 3.6.3.8
   Calcium ⇌  (extracellular space)

51. Exchange reaction for carnosine (EX_carn_e)
   L-Carnosine ⇌  (extracellular space)

52. Cellobiose exchange (EX_cellb_e)
   Cellobiose ⇌  (extracellular space)

53. Cys-Gly exchange (EX_cgly_e)
   Cys Gly ⇌  (extracellular space)

54. Choline exchange (EX_chol_e)
   Choline ⇌  (extracellular space)

55. EX chols LPAREN e RPAREN (EX_chols_e)
   Choline sulfate ⇌  (extracellular space)

56. Chorismate exchange (EX_chor_e)
   Chorismate ⇌  (extracellular space)

57. Citrate exchange (EX_cit_e)
   Citrate ⇌  (extracellular space)

58. Chloride exchange (EX_cl_e)
   Chloride ⇌  (extracellular space)

59. CO2 exchange (EX_co2_e)
   CO2 ⇌  (extracellular space)

60. EX co LPAREN e RPAREN (EX_co_e)
   Carbon monoxide ⇌  (extracellular space)

61. Co2+ exchange (EX_cobalt2_e)
   Co2+ ⇌  (extracellular space)

62. Cu2+ exchange (EX_cu2_e)
   Copper ⇌  (extracellular space)

63. L-Cysteine exchange (EX_cys__L_e)
   L-Cysteine ⇌  (extracellular space)

64. EX_d23hb_e
   2,3-dihydroxybenzoate ⇌  (extracellular space)

65. EX_dachi_e
   Diacetylchitobiose ⇌  (extracellular space)

66. Deoxycytidine exchange (EX_dcyt_e)
   Deoxycytidine ⇌  (extracellular space)

67. Deoxy D Ribose exchange (EX_drib_e)
   Deoxyribose ⇌  (extracellular space)

68. Exchange of Flavin adenine dinucleotide oxidized (EX_fad_e)
   FAD ⇌  (extracellular space)

69. Fe2+ exchange (EX_fe2_e)
   Fe2+ ⇌  (extracellular space)

70. Fe3+ exchange (EX_fe3_e)
   Iron (Fe3+) ⇌  (extracellular space)

71. Ferrypyoverdine  P putida KT2440 specific  exchange (EX_fe3pyovd_kt_e)
   Ferrypyoverdine P putida KT2440 specific ⇌  (extracellular space)

72. FMN exchange (EX_fmn_e)
   FMN C17H19N4O9P ⇌  (extracellular space)

73. EX fol LPAREN e RPAREN (EX_fol_e)
   Folate ⇌  (extracellular space)

74. D-Fructose exchange (EX_fru_e)
   D-Fructose ⇌  (extracellular space)

75. EX_fuc_e
   L-fuculose ⇌  (extracellular space)

76. Beta D-Galactose exchange (EX_gal_bD_e)
   Beta D-Galactose ⇌  (extracellular space)

77. D-Galactose exchange (EX_gal_e)
   D-Galactose ⇌  (extracellular space)

78. D Galactosamine exchange (EX_galam_e)
   D Galactosamine C6H13NO5 ⇌  (extracellular space)

79. Galactitol exchange (EX_galt_e)
   Galactitol ⇌  (extracellular space)

80. D-Glucosamine exchange (EX_gam_e)
   D-Glucosamine ⇌  (extracellular space)

81. Glycolaldehyde exchange (EX_gcald_e)
   Glycolaldehyde ⇌  (extracellular space)

82. D-Glucose exchange (EX_glc__D_e)
   D-Glucose ⇌  (extracellular space)

83. EX_glc__aD_e
   Alpha D-glucose ⇌  (extracellular space)

84. L-Glutamine exchange (EX_gln__L_e)
   L-Glutamine ⇌  (extracellular space)

85. L-Glutamate exchange (EX_glu__L_e)
   L-Glutamate ⇌  (extracellular space)

86. Gly asn L exchange (EX_gly_asn__L_e)
   Gly asn L ⇌  (extracellular space)

87. Gly asp L exchange (EX_gly_asp__L_e)
   Gly asp L ⇌  (extracellular space)

88. Gly-cys exchange (EX_gly_cys_e)
   Gly-Cys ⇌  (extracellular space)

89. Glycine exchange (EX_gly_e)
   Glycine ⇌  (extracellular space)

90. EX_gly_gln_e
   Gly-Gln ⇌  (extracellular space)

91. Gly glu L exchange (EX_gly_glu__L_e)
   Gly glu L ⇌  (extracellular space)

92. EX_gly_leu_e
   Gly-Leu ⇌  (extracellular space)

93. Gly-met exchange (EX_gly_met_e)
   Gly-Met ⇌  (extracellular space)

94. Gly-Phe exchange (EX_gly_phe_e)
   Gly-Phe ⇌  (extracellular space)

95. Gly pro L exchange (EX_gly_pro__L_e)
   Gly pro L C7H12N2O3 ⇌  (extracellular space)

96. Gly-tyr exchange (EX_gly_tyr_e)
   Gly-Tyr ⇌  (extracellular space)

97. Glycine betaine exchange (EX_glyb_e)
   Glycine betaine ⇌  (extracellular space)

98. Glycerol 3-phosphate exchange (EX_glyc3p_e)
   Glycerol 3-phosphate ⇌  (extracellular space)

99. EX_glyglygln_e
   Glycine-glycine-glutamine tripeptide ⇌  (extracellular space)

100. Reduced glutathione exchange (EX_gthrd_e)
   Reduced glutathione ⇌  (extracellular space)

101. Guanine exchange (EX_gua_e)
   Guanine ⇌  (extracellular space)

102. H2 exchange (EX_h2_e)
   Hydrogen ⇌  (extracellular space)

103. H2O exchange (EX_h2o_e)
   H2O ⇌  (extracellular space)

104. Hydrogen sulfide exchange (EX_h2s_e)
   Hydrogen sulfide ⇌  (extracellular space)

105. H+ exchange (EX_h_e)
   H+ ⇌  (extracellular space)

106. EX_ham_e
   Hydroxylamine ⇌  (extracellular space)

107. L-Histidine exchange (EX_his__L_e)
   L-Histidine ⇌  (extracellular space)

108. Hydroquinone exchange (EX_hqn_e)
   Hydroquinone ⇌  (extracellular space)

109. Hypoxanthine exchange (EX_hxan_e)
   Hypoxanthine ⇌  (extracellular space)

110. L-Isoleucine exchange (EX_ile__L_e)
   L-Isoleucine ⇌  (extracellular space)

111. Myo-Inositol exchange (EX_inost_e)
   Myo-Inositol ⇌  (extracellular space)

112. EX_istfrnA_e
   Iron bound extracellular staphyloferrin A ⇌  (extracellular space)

113. EX_istfrnB_e
   Iron bound extracellular staphyloferrin B ⇌  (extracellular space)

114. K+ exchange (EX_k_e)
   Potassium ⇌  (extracellular space)

115. L-Lactate exchange (EX_lac__L_e)
   L-Lactate ⇌  (extracellular space)

116. Lactose exchange (EX_lcts_e)
   Lactose ⇌  (extracellular space)

117. L-Leucine exchange (EX_leu__L_e)
   L-Leucine ⇌  (extracellular space)

118. L-Lysine exchange (EX_lys__L_e)
   L-Lysine ⇌  (extracellular space)

119. EX_lysglugly_e
   Lysine-glutamine-glycine tripeptide ⇌  (extracellular space)

120. Alpha Methyl D glucoside exchange (EX_madg_e)
   Alpha Methyl D glucoside ⇌  (extracellular space)

121. L-Malate exchange (EX_mal__L_e)
   L-Malate ⇌  (extracellular space)

122. Maltose exchange (EX_malt_e)
   Maltose ⇌  (extracellular space)

123. EX malthp LPAREN e RPAREN (EX_malthp_e)
   Maltoheptaose ⇌  (extracellular space)

124. Maltohexaose exchange (EX_malthx_e)
   Maltohexaose ⇌  (extracellular space)

125. Maltotriose exchange (EX_malttr_e)
   Maltotriose ⇌  (extracellular space)

126. D-Mannose exchange (EX_man_e)
   D-Mannose ⇌  (extracellular space)

127. 2(alpha-D-Mannosyl)-D-glycerate exchange (EX_manglyc_e)
   2(alpha-D-Mannosyl)-D-glycerate ⇌  (extracellular space)

128. Beta Methylglucoside exchange (EX_mbdg_e)
   Beta Methylglucoside ⇌  (extracellular space)

129. Methanol exchange (EX_meoh_e)
   Methanol ⇌  (extracellular space)

130. Met L ala L exchange (EX_met_L_ala__L_e)
   Met L ala L C8H16N2O3S ⇌  (extracellular space)

131. D-Methionine exchange (EX_met__D_e)
   D-Methionine ⇌  (extracellular space)

132. L-Methionine exchange (EX_met__L_e)
   L-Methionine ⇌  (extracellular space)

133. L Methionine S oxide exchange (EX_metox_e)
   L Methionine S oxide ⇌  (extracellular space)

134. L-methionine-R-sulfoxide exchange (EX_metsox_R__L_e)
   L-methionine-R-sulfoxide ⇌  (extracellular space)

135. L-Methionine S-oxide exchange (EX_metsox_S__L_e)
   L-Methionine Sulfoxide ⇌  (extracellular space)

136. Mg exchange (EX_mg2_e)
   Magnesium ⇌  (extracellular space)

137. Mn2+ exchange (EX_mn2_e)
   Manganese ⇌  (extracellular space)

138. D-Mannitol exchange (EX_mnl_e)
   D-Mannitol ⇌  (extracellular space)

139. Methanesulfonate exchange (EX_mso3_e)
   Methanesulfonate ⇌  (extracellular space)

140. (2R,4S)-2-methyl-2,3,3,4-tetrahydroxytetrahydrofuran exchange (EX_mththf_e)
   (2R,4S)-2-methyl-2,3,3,4-tetrahydroxytetrahydrofuran ⇌  (extracellular space)

141. Ammonia exchange (EX_nh4_e)
   Ammonium ⇌  (extracellular space)

142. Nitrate exchange (EX_no3_e)
   Nitrate ⇌  (extracellular space)

143. O2 exchange (EX_o2_e)
   O2 ⇌  (extracellular space)

144. L-Phenylalanine exchange (EX_phe__L_e)
   L-Phenylalanine ⇌  (extracellular space)

145. Protoheme exchange (EX_pheme_e)
   Protoheme ⇌  (extracellular space)

146. Phosphate exchange (EX_pi_e)
   Phosphate ⇌  (extracellular space)

147. Propanoyl phosphate exchange (EX_ppap_e)
   Propanoyl phosphate ⇌  (extracellular space)

148. EX_ppat_e
   Phosphonate ⇌  (extracellular space)

149. L-Proline exchange (EX_pro__L_e)
   L-Proline ⇌  (extracellular space)

150. L-Prolinylglycine exchange (EX_progly_e)
   L-Prolinylglycine ⇌  (extracellular space)

151. EX_prohisglu_e
   Proline-histidine-glutamine tripeptide ⇌  (extracellular space)

152. Putrescine exchange (EX_ptrc_e)
   Putrescine ⇌  (extracellular space)

153. Pyoverdine  P putida specific  exchange (EX_pyovd_kt_e)
   Pyoverdine P putida specific ⇌  (extracellular space)

154. Raffinose exchange (EX_raffin_e)
   Raffinose ⇌  (extracellular space)

155. D-Ribose exchange (EX_rib__D_e)
   D-Ribose ⇌  (extracellular space)

156. Riboflavin exchange (EX_ribflv_e)
   Riboflavin C17H20N4O6 ⇌  (extracellular space)

157. EX s LPAREN e RPAREN (EX_s_e)
   Sulfur ⇌  (extracellular space)

158. Salicin exchange (EX_salcn_e)
   Salicin ⇌  (extracellular space)

159. D-Sorbitol exchange (EX_sbt__D_e)
   D-Sorbitol ⇌  (extracellular space)

160. Selenate exchange (EX_sel_e)
   Selenate ⇌  (extracellular space)

161. D-Serine exchange (EX_ser__D_e)
   D-Serine ⇌  (extracellular space)

162. L-Serine exchange (EX_ser__L_e)
   L-Serine ⇌  (extracellular space)

163. EX_serglugly_e
   Serine-glutamine-glycine tripeptide ⇌  (extracellular space)

164. Selenite exchange (EX_slnt_e)
   Selenite ⇌  (extracellular space)

165. Sulfate exchange (EX_so4_e)
   Sulfate ⇌  (extracellular space)

166. Spermidine exchange (EX_spmd_e)
   Spermidine ⇌  (extracellular space)

167. EX_stfrnA_e
   Staphyloferrin A ⇌  (extracellular space)

168. EX_stfrnB_e
   Staphyloferrin B ⇌  (extracellular space)

169. Sucrose exchange (EX_sucr_e)
   Sucrose ⇌  (extracellular space)

170. Sulfoacetate exchange (EX_sula_e)
   Sulfoacetate ⇌  (extracellular space)

171. EX_tgt_e
   Tagatose ⇌  (extracellular space)

172. Thiamin exchange (EX_thm_e)
   Thiamin ⇌  (extracellular space)

173. L-Threonine exchange (EX_thr__L_e)
   L-Threonine ⇌  (extracellular space)

174. Thymine exchange (EX_thym_e)
   Thymine ⇌  (extracellular space)

175. EX_tmam_e
   Trimethylamine ⇌  (extracellular space)

176. Trehalose exchange (EX_tre_e)
   Trehalose ⇌  (extracellular space)

177. L-Tryptophan exchange (EX_trp__L_e)
   L-Tryptophan ⇌  (extracellular space)

178. L-Tyrosine exchange (EX_tyr__L_e)
   L-Tyrosine ⇌  (extracellular space)

179. Uracil exchange (EX_ura_e)
   Uracil ⇌  (extracellular space)

180. Urea exchange (EX_urea_e)
   Urea ⇌  (extracellular space)

181. L-Valine exchange (EX_val__L_e)
   L-Valine ⇌  (extracellular space)

182. Xanthine exchange (EX_xan_e)
   Xanthine ⇌  (extracellular space)

183. D-Xylose exchange (EX_xyl__D_e)
   D-Xylose ⇌  (extracellular space)

184. Zinc exchange (EX_zn2_e)
   Zinc ⇌  (extracellular space)